One subsystem of 28131.7 (emmamglass/PATHGENN), a genome-scale metabolic model of Prevotella intermedia: 41 reactions and 11 genes.
The model file names no subsystems; reactions are grouped by the subsystem or pathway that their identifiers have in BiGG, VMH, KEGG or MetaCyc, so a group may be only a fragment of its pathway.
Gene identifiers with a prefix, such as pit:PIN17_A0626, appear to be sequence matches in KEGG and can belong to other species.

reaction | equation | compartment | EC | gene rule | PMID
Acyl-Coenzyme A Ligase | Palmitate + ATP + CoA → PPi + AMP + H+ + Palmitoyl-CoA | cytosol | 6.2.1.3 | pit:PIN17_A0626 or pit:PIN17_A1268 or bgm:CAL15_20670 | -
(3R)-3-Hydroxypalmitoyl-[acyl-carrier-protein]:NADP+ oxidoreductase | R-3-hydroxypalmitoyl-acyl-carrierprotein- + NADP + 2 H+ ⇌ NADPH + 3-oxohexadecanoyl-acp | cytosol | 1.1.1.100, 2.3.1.85, 2.3.1.86 | svc:STVA_45890 or pit:PIN17_0326 or dwd:DSCW_59060 | -
3-oxoacyl-[acyl-carrier-protein] synthase | Myristoyl-ACP + Malonyl-acyl-carrierprotein- ⇌ 3-oxohexadecanoyl-acp + CO2 + ACP | cytosol | 2.3.1.179, 2.3.1.180, 2.3.1.41 | pit:PIN17_A0547 | -
3-oxo-hexanoyl-[acyl-carrier protein] synthase | Butyryl-ACP + Malonyl-acyl-carrierprotein- ⇌ 3-Oxohexanoyl-[acp] + CO2 + ACP | cytosol | 2.3.1.179, 2.3.1.180, 2.3.1.41 | pit:PIN17_A0547 | -
3-Hydroxyhexanoyl-[Acyl-Carrier Protein] Reductase | D-3-Hydroxyhexanoyl-[acp] + NADP ⇌ NADPH + 3-Oxohexanoyl-[acp] | cytosol | 1.1.1.100, 2.3.1.85, 2.3.1.86 | svc:STVA_45890 or pit:PIN17_0326 or dwd:DSCW_59060 | -
3-oxo-decanoyl-[acyl-carrier protein] synthase | Octanoyl-ACP + Malonyl-acyl-carrierprotein- ⇌ 3-oxodecanoyl-acp + CO2 + ACP | cytosol | 2.3.1.179, 2.3.1.180, 2.3.1.41 | pit:PIN17_A0547 | -
(3R)-3-Hydroxydecanoyl-[acyl-carrier-protein]:NADP+ oxidoreductase | (R)-3-Hydroxydecanoyl-[acyl-carrier protein] + NADP ⇌ NADPH + H+ + 3-oxodecanoyl-acp | cytosol | 1.1.1.100, 2.3.1.85, 2.3.1.86 | svc:STVA_45890 or pit:PIN17_0326 or dwd:DSCW_59060 | -
Beta-Ketoacyl-Acp Synthetase | Dodecanoyl-ACP + Malonyl-acyl-carrierprotein- ⇌ 3-oxotetradecanoyl-acp + CO2 + ACP | cytosol | 2.3.1.179, 2.3.1.180, 2.3.1.41 | pit:PIN17_A0547 | -
3-Oxo-Meristoyl-[Acyl-Carrier Protein] Reductase | NADP + HMA ⇌ NADPH + 3-oxotetradecanoyl-acp | cytosol | 1.1.1.100, 2.3.1.85, 2.3.1.86 | svc:STVA_45890 or pit:PIN17_0326 or dwd:DSCW_59060 | -
3-oxo-octanoyl-[acyl-carrier protein] synthase | Hexanoyl-ACP + H+ + Malonyl-acyl-carrierprotein- ⇌ 3-oxooctanoyl-acp + CO2 + ACP | cytosol | 2.3.1.179, 2.3.1.180, 2.3.1.41 | pit:PIN17_A0547 | -
(3R)-3-Hydroxyoctanoyl-[acyl-carrier-protein]:NADP+ oxidoreductase | (R)-3-Hydroxyoctanoyl-[acyl-carrier protein] + NADP ⇌ NADPH + H+ + 3-oxooctanoyl-acp | cytosol | 1.1.1.100, 2.3.1.85, 2.3.1.86 | svc:STVA_45890 or pit:PIN17_0326 or dwd:DSCW_59060 | -
Acetoacetyl-[Acyl-Carrier Protein] Synthase | Acetyl-ACP + Malonyl-acyl-carrierprotein- ⇌ Acetoacetyl-ACP + CO2 + ACP | cytosol | 2.3.1.179, 2.3.1.180, 2.3.1.41 | pit:PIN17_A0547 | -
(3R)-3-Hydroxybutanoyl-[acyl-carrier protein]:NADP+ oxidoreductase | (R)-3-Hydroxybutanoyl-[acyl-carrier protein] + NADP ⇌ NADPH + Acetoacetyl-ACP | cytosol | 1.1.1.100, 2.3.1.85, 2.3.1.86 | svc:STVA_45890 or pit:PIN17_0326 or dwd:DSCW_59060 | -
3-oxo-dodecanoyl-[acyl-carrier protein] synthase | Decanoyl-ACP + Malonyl-acyl-carrierprotein- ⇌ 3-oxododecanoyl-acp + CO2 + ACP | cytosol | 2.3.1.179, 2.3.1.180, 2.3.1.41 | pit:PIN17_A0547 | -
3-Oxo-Dodecanoyl-[Acyl-Carrier Protein] Reductase | D-3-Hydroxydodecanoyl-[acp] + NADP ⇌ NADPH + 3-oxododecanoyl-acp | cytosol | 1.1.1.100, 2.3.1.85, 2.3.1.86 | svc:STVA_45890 or pit:PIN17_0326 or dwd:DSCW_59060 | -
3-Oxoacyl-[Acyl-Carrier-Protein] Synthase Homolog | hexadecanoyl-acp + H+ + Malonyl-acyl-carrierprotein- ⇌ 3-Oxostearoyl-[acp] + CO2 + ACP | cytosol | 2.3.1.-, 2.3.1.179, 2.3.1.41 | pit:PIN17_A0547 | -
Fatty-Acyl-Acp Hydrolase (N-C8:0) | H2O + Octanoyl-ACP ⇌ octanoate + H+ + ACP | cytosol | 3.1.2.-, 3.1.2.14 | pit:PIN17_A1361 | -
Fatty-Acyl-Acp Hydrolase (N-C10:0) | H2O + Decanoyl-ACP ⇌ Decanoate + H+ + ACP | cytosol | 3.1.2.-, 3.1.2.14 | pit:PIN17_A1361 | -
3.1.2.21-RXN | H2O + Dodecanoyl-ACP ⇌ ddca + H+ + ACP | cytosol | 3.1.2.14, 3.1.2.21 | pit:PIN17_A1361 | -
FabD | H+ + Malonyl-CoA + ACP ⇌ CoA + Malonyl-acyl-carrierprotein- | cytosol | 2.3.1.39, 2.3.1.85, 2.3.1.86 | pit:PIN17_A1272 | -
C-acyltransferase(decarboxylating, oxoacyl- and enoyl-reducing) | NAD + Myristoyl-ACP ⇌ (2E)-Tetradecenoyl-[acp] + NADH + 2 H+ | cytosol | 1.3.1.9, 2.3.1.86 | pit:PIN17_A1071 | -
C-acyltransferase(decarboxylating, oxoacyl- and enoyl-reducing and | NADP + Myristoyl-ACP ⇌ NADPH + 2 H+ + (2E)-Tetradecenoyl-[acp] | cytosol | 1.3.1.10, 2.3.1.85 | pit:PIN17_A1071 | -
Fatty-Acid Synthase | HMA ⇌ H2O + (2E)-Tetradecenoyl-[acp] | cytosol | 2.3.1.85, 2.3.1.86, 4.2.1.59 | pit:PIN17_A1656 | -
Fatty-Acid Synthase | (R)-3-Hydroxyoctanoyl-[acyl-carrier protein] ⇌ H2O + (2E)-Octenoyl-[acp] | cytosol | 2.3.1.85, 2.3.1.86, 4.2.1.58 | pit:PIN17_A1656 | -
Enoyl-[Acyl-Carrier-Protein] Reductase (Nadph) (N-C8:0) | (2E)-Octenoyl-[acp] + NADPH + H+ ⇌ NADP + Octanoyl-ACP | cytosol | 1.3.1.10, 1.3.1.39, 2.3.1.85 | pit:PIN17_A1071 | -
Trans Oct-2-Enoyl-[Acp] Reductase | NAD + Octanoyl-ACP ⇌ NADH + H+ + (2E)-Octenoyl-[acp] | cytosol | 1.3.1.9, 2.3.1.86 | pit:PIN17_A1071 | -
Fatty-Acid Synthase | D-3-Hydroxyhexanoyl-[acp] ⇌ H2O + (2E)-Hexenoyl-[acp] | cytosol | 2.3.1.85, 2.3.1.86, 4.2.1.58 | pit:PIN17_A1656 | -
Enoyl-[Acyl-Carrier-Protein] Reductase (Nadph) (N-C6:0) | (2E)-Hexenoyl-[acp] + NADPH + H+ ⇌ NADP + Hexanoyl-ACP | cytosol | 1.3.1.10, 1.3.1.39, 2.3.1.85 | pit:PIN17_A1071 | -
Trans Hex-2-Enoyl-[Acp]-Reductase | NAD + Hexanoyl-ACP ⇌ NADH + H+ + (2E)-Hexenoyl-[acp] | cytosol | 1.3.1.9, 2.3.1.86 | pit:PIN17_A1071 | -
Fatty-Acid Synthase | (R)-3-Hydroxydecanoyl-[acyl-carrier protein] ⇌ H2O + H+ + (2E)-Decenoyl-[acp] | cytosol | 2.3.1.85, 2.3.1.86, 4.2.1.58 | pit:PIN17_A1656 | -
2enoyl-acp reductase (c10:0) | NAD + Decanoyl-ACP ⇌ (2E)-Decenoyl-[acp] + NADH + 2 H+ | cytosol | 1.3.1.9, 2.3.1.86 | pit:PIN17_A1071 | -
Enoyl-[Acyl-Carrier-Protein] Reductase (Nadph) (N-C10:0) | NADPH + 2 H+ + (2E)-Decenoyl-[acp] ⇌ NADP + Decanoyl-ACP | cytosol | 1.3.1.10, 2.3.1.85 | pit:PIN17_A1071 | -
Crotonoyl-[Acyl-Carrier-Protein] Hydratase | (R)-3-Hydroxybutanoyl-[acyl-carrier protein] ⇌ H2O + But-2-enoyl-[acyl-carrier protein] | cytosol | 4.2.1.58 | pit:PIN17_A1656 | -
2enoyl-acp reductase (c4:0) | NAD + Butyryl-ACP ⇌ But-2-enoyl-[acyl-carrier protein] + NADH + 2 H+ | cytosol | 1.3.1.9, 2.3.1.86 | pit:PIN17_A1071 | -
Enoyl-[Acyl-Carrier-Protein] Reductase (Nadph) (N-C4:0) | NADPH + 2 H+ + But-2-enoyl-[acyl-carrier protein] ⇌ NADP + Butyryl-ACP | cytosol | 1.3.1.10 | pit:PIN17_A1071 | -
Fatty-Acid Synthase | D-3-Hydroxydodecanoyl-[acp] ⇌ H2O + (2E)-Dodecenoyl-[acp] | cytosol | 2.3.1.85, 2.3.1.86, 4.2.1.58 | pit:PIN17_A1656 | -
Trans Dodec-2-Enoyl-[Acp] Reductase | NAD + Dodecanoyl-ACP ⇌ (2E)-Dodecenoyl-[acp] + NADH + 2 H+ | cytosol | 1.3.1.9, 2.3.1.86 | pit:PIN17_A1071 | -
Enoyl-[Acyl-Carrier-Protein] Reductase (Nadph) (N-C12:0) | NADPH + 2 H+ + (2E)-Dodecenoyl-[acp] ⇌ NADP + Dodecanoyl-ACP | cytosol | 1.3.1.10, 1.3.1.39, 2.3.1.85 | pit:PIN17_A1071 | -
Fatty-Acid Synthase | 2 H+ + R-3-hydroxypalmitoyl-acyl-carrierprotein- ⇌ H2O + (2E)-Hexadecenoyl-[acp] | cytosol | 2.3.1.85, 2.3.1.86, 4.2.1.61 | pit:PIN17_A1656 | -
Hexadecanoyl-[Acyl-Carrier Protein:Malonyl-Coa | (2E)-Hexadecenoyl-[acp] + NADPH + H+ ⇌ NADP + hexadecanoyl-acp | cytosol | 1.3.1.10, 2.3.1.85 | pit:PIN17_A1071 | -
2enoyl-acp reductase (c16:0) | NAD + hexadecanoyl-acp ⇌ NADH + H+ + (2E)-Hexadecenoyl-[acp] | cytosol | 1.3.1.9, 2.3.1.86 | pit:PIN17_A1071 | -

Subsystem: Fatty acid biosynthesis